Propanoate metabolism in Streptococcus agalactiae GB00919
Subsystem of AGORA2 Streptococcus agalactiae GB00919, a genome-scale metabolic model of Streptococcus agalactiae GB00919, version 2.01. It holds 10 reactions and 18 genes.

- 2-Hydroxybutyrate + NAD+ <=> 2-Oxobutanoate + H+ + NADH in the cytosol. 2-Hydroxybutyrate:NAD+ Oxidoreductase (EC 1.1.1.27), encoded by QOR44_RS04470 [WP_000127487.1] or SAG0358_RS0105615 or WP_000197055.1 or SAG0358_RS0104930. Rhea 36374; KEGG R01000; MetaNetX MNXR94796.
- 2-Oxobutanoate + CoA => Formate + Propanoyl-CoA in the cytosol. 2-Oxobutanoate formate lyase (EC 2.3.1.54), encoded by SAG0358_RS0109720 or SAG0358_RS0110565. MetaNetX MNXR3938.
- choloyl-CoA(4-) + Propanoyl-CoA <=> 3alpha,7alpha,12alpha-trihydroxy-24-oxo-5beta-cholestan-26-oyl-CoA(4-) + CoA in the cytosol. Propanoyl-CoA:acetyl-CoA C-acyltransferase, encoded by WP_000136503.1.
- phosphate + Propanoyl-CoA => CoA + Propanoyl phosphate in the cytosol. Phosphate acetyltransferase (EC 2.3.1.8), encoded by SAG0358_RS0111545 or WP_032455489.1. MetaNetX MNXR4501.
- ADP + Propanoyl phosphate <=> ATP + Propionate in the cytosol. Propionate kinase (EC 2.7.2.1), encoded by SAG0358_RS0102865 or WP_000047534.1. MetaNetX MNXR4375.
- (S)-methylmalonyl-CoA(5-) + Pyruvate <=> Oxaloacetate + Propanoyl-CoA in the cytosol. S 2 Methyl 3 oxopropanoyl CoA pyruvate carboxyltransferase, encoded by WP_001016473.1 or SAG0358_RS0111325. MetaNetX MNXR84576.
- Malonyl-CoA + Pyruvate <=> Acetyl-CoA + Oxaloacetate in the cytosol. Malonyl CoA pyruvate carboxytransferase, encoded by WP_001016473.1 or SAG0358_RS0111325. MetaNetX MNXR14578.
- Acetoacetate + ATP + CoA => Acetoacetyl-CoA + AMP + Diphosphate in the cytosol. Acetoacetyl Coenzyme A:Acetate Coa-Transferase (EC 6.2.1.16), encoded by (WP_000894037.1 or SAG0358_RS0106340) and unknown gene. Rhea 16120; KEGG R01357; MetaNetX MNXR95136.
- ATP + H+ + Isobutyrate, 2-Methylpropanoate <=> 2-Methylpropanoyl phosphate + ADP in the cytosol. ATP:branched-chain-fatty-acid 1-phosphotransferase, encoded by QOR44_RS01920 [WP_000869695.1].
- CoA + 3-oxopropanoate + NADP+ <=> H+ + Malonyl-CoA + NADPH in the cytosol. 3-Oxopropanoate:NADP+ oxidoreductase (decarboxylating, CoA-acetylating), encoded by WP_000542450.1 or SAG0358_RS0111360. MetaNetX MNXR8994.